# De Novo Triacylglycerol Biosynthesis TG(i-20:0/a-13:0/i-13:0) (SMP0107451, PW108492)

Organism: Rattus norvegicus
Category: Metabolic

## Summary
A triglyceride (TG, triacylglycerol, TAG, or triacylglyceride) is an ester derived from glycerol and three fatty acids. Triglycerides are the main constituents of body fat in humans and other animals, as well as vegetable fat. They are also present in the blood to enable the bidirectional transference of adipose fat and blood glucose from the liver, and are a major component of human skin oils (Wikipedia). De novo biosynthesis of triglycerides is also known as the phosphatidic acid pathway, and it is mainly associated with the liver and adipose tissue. All membrane-localized enzymes are coloured dark green in the image. First, dihydroxyacetone phosphate (or glycerone phosphate) from glycolysis is used by the cytosolic enzyme glycerol-3-phosphate dehydrogenase [NAD(+)] to synthesize sn-glycerol 3-phosphate. Second, the mitochondrial outer membrane enzyme glycerol-3-phosphate acyltransferase esterifies an acyl-group to the sn-1 position of sn-glycerol 3-phosphate to form 1-acyl-sn-glycerol 3-phosphate (lysophosphatidic acid or LPA). The next three steps are localized to the endoplasmic reticulum membrane. The enzyme 1-acyl-sn-glycerol-3-phosphate acyltransferase converts LPA into phosphatidic acid (1,2-diacyl-sn-glycerol 3-phosphate) by esterifying an acyl-group to the sn-2 position of the glycerol backbone. Next, magnesium-dependent phosphatidate phosphatase catalyzes the conversion of phosphatidic acid into diacylglycerol. Last, the enzyme diacylglycerol O-acyltransferase synthesizes triacylglycerol from diacylglycerol and a fatty acyl-CoA.

## Proteins
Glycerol-3-phosphate dehydrogenase [NAD(+)] (Gpd1l, D3ZAP9); Glycerol-3-phosphate acyltransferase 2, mitochondrial (Gpat2, D3ZI76); 1-acylglycerol-3-phosphate O-acyltransferase 1; Lipin 2; Diacylglycerol O-acyltransferase 1 (Dgat1, Q9ERM3)

## Metabolites
Anteisotridecanoyl-CoA; Coenzyme A; DG(i-20:0/a-13:0/0:0); Dihydroxyacetone phosphate; Glycerol 3-phosphate; Hydrogen Ion; Isoeicosanoyl-CoA; Isotridecanoyl-CoA; LPA(i-20:0/0:0); NAD; NADH; PA(i-20:0/a-13:0); Phosphate; TG(i-20:0/a-13:0/i-13:0); Water

## Steps
1. NADH + Dihydroxyacetone phosphate + Hydrogen Ion => NAD + Glycerol 3-phosphate; catalysed by Glycerol-3-phosphate dehydrogenase [NAD(+)], cytoplasmic (Gpd1l)
2. Isoeicosanoyl-CoA + Glycerol 3-phosphate => Coenzyme A + LPA(i-20:0/0:0); catalysed by Glycerol-3-phosphate acyltransferase 2, mitochondrial (Gpat2)
3. Transport: LPA(i-20:0/0:0) [Mitochondrial Outer Membrane] => LPA(i-20:0/0:0) [Endoplasmic Reticulum Membrane]
4. Anteisotridecanoyl-CoA + LPA(i-20:0/0:0) => Coenzyme A + PA(i-20:0/a-13:0); catalysed by 1-acylglycerol-3-phosphate O-acyltransferase 1
5. Water + PA(i-20:0/a-13:0) => DG(i-20:0/a-13:0/0:0) + Phosphate; catalysed by Lipin 2
6. DG(i-20:0/a-13:0/0:0) + Isotridecanoyl-CoA => Coenzyme A + TG(i-20:0/a-13:0/i-13:0); catalysed by Diacylglycerol O-acyltransferase (Dgat1)

## Linked pathways
Glycolysis via Dihydroxyacetone phosphate